Ubiquinone and other terpenoid-quinone biosynthesis in Veillonella seminalis
Subsystem of 1502943.3 (emmamglass/ProbioticsAndWomensHealth), a genome-scale metabolic model of Veillonella seminalis. It holds 23 reactions and 22 genes.
The model file names no subsystems; reactions are grouped by the subsystem or pathway that their identifiers have in BiGG, VMH, KEGG or MetaCyc, so a group may be only a fragment of its pathway.
Gene identifiers with a prefix, such as gdi:GDI1908, appear to be sequence matches in KEGG and can belong to other species.

1. R05614, EC 2.1.1.64
   S-Adenosyl-L-methionine + 2-Octaprenyl-3-methyl-5-hydroxy-6-methoxy-1,4-benzoquinone <-> S-Adenosyl-homocysteine + Ubiquinone-8 + 3 H+  (cytosol)
   Genes: gdi:GDI1908 or byl:A4V09_09960

2. S-Adenosyl-L-Methionine:3-(All-Trans-Octaprenyl)Benzene-1,2-Diol 2-O-Methyltransferase, EC 2.1.1.222
   2-Octaprenyl-6-hydroxyphenol + S-Adenosyl-L-methionine <-> 2-Octaprenyl-6-methoxyphenol + S-Adenosyl-homocysteine + H+  (cytosol)
   Genes: gdi:GDI1908 or byl:A4V09_09960

3. S-Adenosyl-L-Methionine:3-Polyprenylcatechol 1-O-Methyltransferase;, EC 2.1.1.-, 2.1.1.222
   3-Polyprenylcatechol + S-Adenosyl-L-methionine <-> 2-Polyprenyl-6-methoxyphenol + S-Adenosyl-homocysteine + H+  (cytosol)
   Genes: gdi:GDI1908 or byl:A4V09_09960

4. R08781, EC 2.1.1.114, 2.1.1.64
   2-Polyprenyl-3-methyl-5-hydroxy-6-methoxy-1,4-benzoquinone + S-Adenosyl-L-methionine <-> Q + S-Adenosyl-homocysteine  (cytosol)
   Genes: gdi:GDI1908 or byl:A4V09_09960

5. R08774, EC 2.1.1.201
   2-Polyprenyl-6-methoxy-1,4-benzoquinone + S-Adenosyl-L-methionine <-> 2-Polyprenyl-3-methyl-6-methoxy-1,4-benzoquinone + S-Adenosyl-homocysteine + H+  (cytosol)
   Genes: vdn:NCTC11831_00447 or hea:HL652_14995 or crs:FQB35_03005

6. S-Adenosyl-L-Methione:Demethylmenaquinone Methyltransferase, EC 2.1.1.163
   2dmmq7 + S-Adenosyl-L-methionine <-> mql7 + S-Adenosyl-homocysteine + H+  (cytosol)
   Genes: vdn:NCTC11831_00447 or hea:HL652_14995 or crs:FQB35_03005

7. S-adenosyl-L-methione:demethylmenaquinol methyltransferase, EC 2.1.1.163
   Demethylmenaquinol + S-Adenosyl-L-methionine <-> Menaquinol + S-Adenosyl-homocysteine + H+  (cytosol)
   Genes: vdn:NCTC11831_00447 or hea:HL652_14995 or crs:FQB35_03005

8. Nadh:Menaquinone Oxidoreductase, EC 1.6.5.2
   NADH + H+ + mql7 <-> NAD + Menaquinol  (cytosol)
   Genes: tye:THEYE_A0331 or bcor:BCOR_0828 or bcz:BCE33L3128

9. rxn03397_c, EC 2.1.1.201
   2-Octaprenyl-6-methoxy-1,4-benzoquinone + S-Adenosyl-L-methionine -> 2-Octaprenyl-3-methyl-6-methoxy-1,4-benzoquinone + S-Adenosyl-homocysteine + H+  (cytosol)
   Genes: vdn:NCTC11831_00447 or hea:HL652_14995 or crs:FQB35_03005

10. RXN-2562, EC 2.1.1.95
   delta-Tocopherol + S-Adenosyl-L-methionine -> beta-Tocopherol + S-Adenosyl-homocysteine + H+  (cytosol)
   Genes: cwa:CwatDRAFT_0798

11. S-adenosyl-L-methionine:gamma-tocopherol 5-O-methyltransferase, EC 2.1.1.95
   gamma-Tocopherol + S-Adenosyl-L-methionine -> Vitamin E + S-Adenosyl-homocysteine + H+  (cytosol)
   Genes: cwa:CwatDRAFT_0798

12. Menf, EC 5.4.4.2, 5.4.99.6
   Chorismate <-> Isochorismate  (cytosol)
   Genes: vrm:44547418_00394

13. Sephchc Synthase, EC 2.2.1.9
   2-Oxoglutarate + H+ + Isochorismate -> 2-Succinyl-5-enolpyruvyl-6-hydroxy-3-cyclohexene-1-carboxylate + CO2  (cytosol)
   Genes: lact:D7I46_01650

14. 5-Enolpyruvoyl-6-Hydroxy-2-Succinylcyclohex-3-Ene-1-Carboxylate Pyruvate-Lyase [(1R,6R)-6-Hydroxy-2-Succinylcyclohexa-2,4-Diene-1-Carboxylate-Forming], EC 4.2.99.20
   2-Succinyl-5-enolpyruvyl-6-hydroxy-3-cyclohexene-1-carboxylate -> Pyruvate + SHCHC  (cytosol)
   Genes: vrm:44547418_00396

15. (1R,6R)-6-hydroxy-2-succinylcyclohexa-2,4-diene-1-carboxylate hydrolyase (2-succinylbenzoate-forming), EC 4.2.1.113
   SHCHC -> H2O + Succinylbenzoate  (cytosol)
   Genes: llw:kw2_0676

16. O-Succinylbenzoate:CoA ligase (AMP-forming), EC 6.2.1.26
   Succinylbenzoate + ATP + CoA -> Succinylbenzoyl-CoA + PPi + AMP + H+  (cytosol)
   Genes: llw:kw2_0677

17. Naphthoate Synthase, EC 4.1.3.36
   H+ + Succinylbenzoyl-CoA <-> H2O + 1,4-Dihydroxy-2-naphthoyl-CoA  (cytosol)
   Genes: vat:B7L28_02000

18. 1,4-dihydroxy-2-naphthoyl-CoA hydrolase, EC 3.1.2.28
   1,4-Dihydroxy-2-naphthoyl-CoA + H2O -> 1-4-Dihydroxy-2-naphthoate + CoA + H+  (cytosol)
   Genes: lls:lilo_0657

19. rxn04673, EC 2.5.1.-
   1-4-Dihydroxy-2-naphthoate + Phytyl diphosphate -> Demethylphylloquinone + CO2 + PPi + 2 H+  (cytosol)
   Genes: vat:B7L28_02170

20. rxn04674, EC 2.1.1.163
   Demethylphylloquinone + S-Adenosyl-L-methionine -> Vitamin K1 + S-Adenosyl-homocysteine + H+  (cytosol)
   Genes: vdn:NCTC11831_00447 or hea:HL652_14995 or crs:FQB35_03005

21. Tyrosine Transaminase, EC 2.6.1.1, 2.6.1.5, 2.6.1.57
   L-Tyrosine + 2-Oxoglutarate <-> p-hydroxyphenylpyruvate + L-Glutamate  (cytosol)
   Genes: vat:B7L28_05455 or mdv:C5Q96_00430 or vrm:44547418_00141

22. 4-Hydroxybenzoyl-CoA hydrolase, EC 3.1.2.23
   4-Hydroxybenzoyl-CoA + H2O -> 4-Hydroxybenzoate + CoA + H+  (cytosol)
   Genes: abo:ABO_0754

23. R07501, EC 2.1.1.-, 2.1.1.295
   2-Methyl-6-phytylquinol + S-Adenosyl-L-methionine -> 2,3-Dimethyl-5-phytylquinol + S-Adenosyl-homocysteine + H+  (cytosol)
   Genes: scar:DWB96_02690